Methane metabolism in Polynucleobacter necessarius subsp. asymbioticus (strain DSM 18221 / CIP 109841 / QLW-P1DMWA-1)
Subsystem of Path2Models BMID000000140224, a genome-scale metabolic model of Polynucleobacter necessarius subsp. asymbioticus (strain DSM 18221 / CIP 109841 / QLW-P1DMWA-1). It holds 21 reactions and 25 genes.
The model assigns no subsystems; reactions are grouped by the KEGG pathway of their KEGG reaction, so a group may be only a fragment of its pathway. Arrows are two-way because the pipeline did not curate directions.

reaction | equation | compartment | EC | gene rule | PMID
MNXR2184_i: D-fructose-1,6-bisphosphate D-glyceraldehyde-3-phosphate-lyase (glycerone-phosphate-forming) | D-fructofuranose 1,6-bisphosphate(4-) ⇌ D-glyceraldehyde 3-phosphate + glycerone phosphate | intracellular | 4.1.2.13 | fba | -
MNXR4195_i: 2-Phospho-D-glycerate 2,3-phosphomutase | 3-phospho-D-glycerate ⇌ 2-phospho-D-glycerate | intracellular | 5.4.2.1, 5.4.2.4 | gpmA or PNUC_RS10555 | -
MNXR1898_i: 2-phospho-D-glycerate hydro-lyase (phosphoenolpyruvate-forming) | H2O + phosphoenolpyruvate ⇌ 2-phospho-D-glycerate | intracellular | 4.2.1.11 | eno | -
MNXR39683_i: D-Fructose-1,6-bisphosphate 1-phosphohydrolase | H2O + D-fructofuranose 1,6-bisphosphate(4-) ⇌ beta-D-fructofuranose 6-phosphate(2-) + phosphate | intracellular | 3.1.3.11 | PNUC_RS03485 | -
MNXR39694_i: ATP:D-fructose-6-phosphate 1-phosphotransferase | H(+) + D-fructofuranose 1,6-bisphosphate(4-) + ADP ⇌ ATP + beta-D-fructofuranose 6-phosphate(2-) | intracellular | 2.7.1.11 | PNUC_RS03485 | -
MNXR453_i: Acetate:CoA ligase (AMP-forming) | diphosphate(3-) + AMP + acetyl-CoA(4-) ⇌ CoA + acetate + ATP | intracellular | 6.2.1.1 | acs | -
MNXR32268_i: 3-Phosphoserine:2-oxoglutarate aminotransferase | 2-oxoglutarate + O-phospho-L-serine ⇌ 3-phospho-hydroxypyruvate + L-glutamate | intracellular | 2.6.1.52 | serC | -
MNXR4486_i: O-phospho-L-serine phosphohydrolase | H2O + O-phospho-L-serine ⇌ L-serine + phosphate | intracellular | 3.1.3.2, 3.1.3.26, 3.1.3.3, 3.1.3.8 | serB | -
MNXR5465_i: L-Serine:glyoxylate aminotransferase | L-serine + glyoxylate ⇌ glycine + 3-hydroxypyruvate | intracellular | 2.6.1.45 | PNUC_RS03145 or glyA | -
MNXR2619_i: 5,10-Methylenetetrahydrofolate:glycine hydroxymethyltransferase | (6R)-5,10-methylenetetrahydrofolate + H2O + glycine ⇌ L-serine + (6S)-5,6,7,8-tetrahydrofolate | intracellular | 2.1.2.1 | glyA | -
MNXR18595_i: 5,10-methylenetetrahydromethanopterin:glycine hydroxymethyltransferase | H2O + glycine + 5,10-methylenetetrahydromethanopterin(3-) ⇌ L-serine + 5,6,7,8-tetrahydromethanopterin(3-) | intracellular | 2.1.2.-, 2.1.2.1 | glyA | -
MNXR2769_i: D-Glycerate:NAD+ 2-oxidoreductase | H(+) + NADH(2-) + 3-hydroxypyruvate ⇌ D-glycerate + NAD(+) | intracellular | 1.1.1.26, 1.1.1.29, 1.1.1.79, 1.1.1.81 | PNUC_RS09795 | -
MNXR3464_i: (S)-malate:NAD+ oxidoreductase | H(+) + NADH(2-) + oxaloacetate ⇌ NAD(+) + (S)-malate | intracellular | 1.1.1.299, 1.1.1.37, 1.1.1.38 | PNUC_RS03945 | -
MNXR2200_i: Formate:NAD+ oxidoreductase | formate + NAD(+) ⇌ NADH(2-) + CO(2) | intracellular | 1.2.1.2 | fdhF or PNUC_RS07305 or fdh3B or PNUC_RS07320 | -
MNXR56605_i: pyruvate:ferredoxin 2-oxidoreductase (CoA-acetylating) | H(+) + CO(2) + reduced ferredoxin + acetyl-CoA(4-) ⇌ CoA + oxidized ferredoxin + pyruvate | intracellular | 1.2.7.-, 1.2.7.1 | aceE or aceF or lpdA or lpdA or mdeB or aceF | -
MNXR4414_i: ATP:pyruvate,water phosphotransferase | H2O + pyruvate + ATP ⇌ 2 H(+) + AMP + phosphoenolpyruvate + phosphate | intracellular | 2.7.9.2 | ppsA or pyk | -
MNXR4381_i: phosphate:oxaloacetate carboxy-lyase (adding phosphate;phosphoenolpyruvate-forming) | H(+) + oxaloacetate + phosphate ⇌ CO(2) + H2O + phosphoenolpyruvate | intracellular | 4.1.1.31 | PNUC_RS10785 | -
MNXR6148_i: formate:NADP+ oxidoreductase | formate + NADP(+) ⇌ CO(2) + NADPH | intracellular | 1.2.1.2, 1.2.1.43 | fdhF or PNUC_RS07305 or fdh3B or PNUC_RS07320 | -
MNXR640_i: methanol:NAD+ oxidoreductase | H(+) + NADH(2-) + formaldehyde ⇌ methanol + NAD(+) | intracellular | 1.1.1.244 | katG or PNUC_RS10620 | -
MNXR10335_i: Methanol:oxygen oxidereductase | hydrogen peroxide + formaldehyde ⇌ methanol + dioxygen | intracellular | 1.1.3.13 | katG or PNUC_RS10620 | -
MNXR14745_i: methanol:ferricytochrome-c oxidoreductase | 2 H(+) + 2 ferrocytochrome c + formaldehyde ⇌ methanol + 2 ferricytochrome c | intracellular | 1.1.2.7 | katG or PNUC_RS10620 | -

Genes: fba, eno, gpmA, PNUC_RS10555, PNUC_RS03485, acs, PNUC_RS03945, PNUC_RS03145, glyA, serC, serB, PNUC_RS09795, ppsA, pyk, fdhF, PNUC_RS07305, fdh3B, PNUC_RS07320, katG, PNUC_RS10620, aceE, aceF, lpdA, mdeB, PNUC_RS10785